1196176.3 (emmamglass/PATHGENN): Valine, leucine and isoleucine biosynthesis
Organism: Listeria monocytogenes serotype 1/2a str. 88-0478
17 reactions and 11 genes.
The model file names no subsystems; reactions are grouped by the subsystem or pathway that their identifiers have in BiGG, VMH, KEGG or MetaCyc, so a group may be only a fragment of its pathway.
The model names genes by KEGG entries, such as lmn:LM5578_2188. These are probably homologs, not this organism's own genes.

1. (R)-2,3-Dihydroxy-3-methylbutanoate:NADP+ oxidoreductase (rxn31783_c), EC 1.1.1.86
   NADP + 2,3-Dihydroxy-isovalerate <-> NADPH + H+ + 2-Oxo-3-hydroxyisovalerate  (cytosol)
   Genes: lmn:LM5578_2188

2. (S)-2-Acetolactate methylmutase (rxn32500_c), EC 1.1.1.86, 5.4.99.3
   (2S)-2-hydroxy-2-methyl-3-oxobutanoate <-> 2-Oxo-3-hydroxyisovalerate  (cytosol)
   Genes: lmn:LM5578_2188

3. (R)-2,3-Dihydroxy-3-methylpentanoate:NADP+ oxidoreductase (rxn31982_c), EC 1.1.1.86
   2,3-Dihydroxy-3-methylvalerate + NADP <-> NADPH + H+ + (R)-3-Hydroxy-3-methyl-2-oxopentanoate  (cytosol)
   Genes: lmn:LM5578_2188

4. (S)-2-Aceto-2-hydroxybutanoate:NADP+ oxidoreductase (isomerizing) (rxn32798_c), EC 1.1.1.86, 5.4.99.3
   2-Aceto-2-hydroxybutanoate <-> (R)-3-Hydroxy-3-methyl-2-oxopentanoate  (cytosol)
   Genes: lmn:LM5578_2188

5. Valine--Pyruvate Aminotransferase (rxn29946_c), EC 2.6.1.66
   L-Valine + Pyruvate <-> 3-Methyl-2-oxobutanoate + L-Alanine  (cytosol)
   Genes: lrn:CMV25_06685

6. 2-Isopropylmalate Synthase (rxn30151_c), EC 2.3.3.13, 4.1.3.12
   H2O + Acetyl-CoA + 3-Methyl-2-oxobutanoate -> 2-Isopropylmalate + CoA + H+  (cytosol)
   Genes: cdy:F3K33_10860 or lmo:lmo1987

7. Isopropylmalate Isomerase (rxn27543_c), EC 4.2.1.33
   2-Isopropylmalate <-> H2O + 2-Isopropylmaleate  (cytosol)
   Genes: lmo:lmo1990 or lmn:LM5578_2191

8. Isopropylmalate Isomerase (rxn33015_c), EC 4.2.1.33
   3-Isopropylmalate <-> 2-Isopropylmaleate + H2O  (cytosol)
   Genes: lmo:lmo1990 or lmn:LM5578_2191

9. (2R,3S)-3-isopropylmalate:NAD+ oxidoreductase (rxn37956_c), EC 1.1.1.85
   3-Isopropylmalate + NAD <-> 2-isopropyl-3-oxosuccinate + NADH + H+  (cytosol)
   Genes: lmo:lmo1988

10. Dihydroxy-Acid Dehydratase (rxn27818_c), EC 4.2.1.9
   2,3-Dihydroxy-3-methylvalerate -> 3MOP + H2O  (cytosol)
   Genes: lmn:LM5578_2184

11. (S)-2-acetolactate pyruvate-lyase (carboxylating) (rxn30334_c), EC 2.2.1.6, 4.1.3.18
   2 Pyruvate + H+ -> CO2 + (2S)-2-hydroxy-2-methyl-3-oxobutanoate  (cytosol)
   Genes: lmn:LM5578_2208 or lmn:LM5578_2185 or lmo:lmo1985

12. (R)-2,3-Dihydroxy-3-methylbutanoate:NADP+ oxidoreductase (isomerizing) (rxn35351_c), EC 1.1.1.86
   (2S)-2-hydroxy-2-methyl-3-oxobutanoate + NADPH + H+ <-> (2R)-2,3-dihydroxy-3-methylbutanoate + NADP  (cytosol)
   Genes: lmn:LM5578_2188

13. (R)-2,3-Dihydroxy-3-methylbutanoate hydro-lyase (rxn35527_c), EC 4.2.1.9
   (2R)-2,3-dihydroxy-3-methylbutanoate -> H2O + 3-Methyl-2-oxobutanoate  (cytosol)
   Genes: lmn:LM5578_2184

14. (R)-2-Methylmalate Hydro-Lyase (rxn32196_c), EC 4.2.1.35
   D-Citramalate <-> H2O + Citraconate  (cytosol)
   Genes: lmo:lmo1990 or lmn:LM5578_2191

15. 2-methylmaleate hydratase (rxn33387_c)
   Citraconate + H2O <-> D-erythro-3-Methylmalate  (cytosol)
   Genes: lmo:lmo1990 or lmn:LM5578_2191

16. (2R,3S)-3-methylmalate:NAD+ oxidoreductase (rxn32091_c), EC 1.1.1.85
   D-erythro-3-Methylmalate + NAD -> NADH + CO2 + 2-Oxobutyrate  (cytosol)
   Genes: lmo:lmo1988

17. Acetolactate Synthase (rxn27667_c), EC 2.2.1.6
   Pyruvate + H+ + 2-Oxobutyrate <-> CO2 + 2-Aceto-2-hydroxybutanoate  (cytosol)
   Genes: lmn:LM5578_2208 or lmn:LM5578_2185 or lmo:lmo1985

Genes: lmn:LM5578_2188, lrn:CMV25_06685, lmo:lmo1988, lmn:LM5578_2184, lmn:LM5578_2208, lmn:LM5578_2185, lmo:lmo1985, cdy:F3K33_10860, lmo:lmo1987, lmo:lmo1990, lmn:LM5578_2191